A KEGG organism pathway
Organism: Campylobacter sputorum (Prokaryotes > Bacteria > Campylobacterota > Campylobacter)
The steps and any description are KEGG's general ones. This genome's genes are matched to them by orthology.

Reaction sequence 1:
1) L-Glutamate => L-Glutamyl-tRNA(Glu). tRNA(Glu) + L-Glutamate + ATP <=> L-Glutamyl-tRNA(Glu) + Diphosphate + AMP (R05578, EC 6.1.1.17, 6.1.1.24). Catalysed by glutamyl-tRNA synthetase: gltX2 (CSF_0157); nondiscriminating glutamyl-tRNA synthetase: gltX1 (CSF_0340).
2) L-Glutamyl-tRNA(Glu) => (S)-4-Amino-5-oxopentanoate. L-Glutamyl-tRNA(Glu) + NADPH + H+ <=> (S)-4-Amino-5-oxopentanoate + tRNA(Glu) + NADP+ (R04109, EC 1.2.1.70). Catalysed by glutamyl-tRNA reductase: hemA (CSF_0770).
3) (S)-4-Amino-5-oxopentanoate => 5-Aminolevulinate. 5-Aminolevulinate <=> (S)-4-Amino-5-oxopentanoate (R02272, EC 5.4.3.8). Catalysed by glutamate-1-semialdehyde 2,1-aminomutase: hemL (CSF_0529).
4) 5-Aminolevulinate => Porphobilinogen. 2 5-Aminolevulinate <=> Porphobilinogen + 2 H2O (R00036, EC 4.2.1.24). Catalysed by porphobilinogen synthase: hemB (CSF_1315).
5) Porphobilinogen => Hydroxymethylbilane. 4 Porphobilinogen + H2O <=> Hydroxymethylbilane + 4 Ammonia (R00084, EC 2.5.1.61). Catalysed by hydroxymethylbilane synthase: hemC (CSF_0767).
6) Hydroxymethylbilane => Uroporphyrinogen III. Hydroxymethylbilane <=> Uroporphyrinogen III + H2O (R03165, EC 4.2.1.75). Catalysed by uroporphyrinogen-III synthase: hemD (CSF_1028).
7) Uroporphyrinogen III => Coproporphyrinogen III. Uroporphyrinogen III <=> Coproporphyrinogen III + 4 CO2 (R03197, EC 4.1.1.37). Catalysed by uroporphyrinogen decarboxylase: hemE (CSF_1545).
8) Coproporphyrinogen III => Protoporphyrinogen IX. Coproporphyrinogen III + 2 S-Adenosyl-L-methionine <=> Protoporphyrinogen IX + 2 CO2 + 2 L-Methionine + 2 5'-Deoxyadenosine (R06895, EC 1.3.98.3). Catalysed by oxygen-independent coproporphyrinogen III oxidase: hemN2 (CSF_1312).
9) Protoporphyrinogen IX => Protoporphyrin. Protoporphyrinogen IX + 3 Acceptor <=> Protoporphyrin + 3 Reduced acceptor (R12605, EC 1.3.99.-). Catalysed by protoporphyrinogen IX oxidase: CSF_0195.
10) Protoporphyrin => Heme. Protoporphyrin + Fe2+ <=> Heme + 2 H+ (R00310, EC 4.98.1.1). Catalysed by protoporphyrin/coproporphyrin ferrochelatase: hemH (CSF_1179).

Reaction sequence 2:
1) UMP <=> UDP. ATP + UMP <=> ADP + UDP (R00158, EC 2.7.4.22). Catalysed by uridylate kinase: pyrH (CSF_1090).
2) UDP <=> UTP. ATP + UDP <=> ADP + UTP (R00156, EC 2.7.4.6). Catalysed by nucleoside-diphosphate kinase: ndk (CSF_1540).
3) UTP => CTP. ATP + UTP + Ammonia <=> ADP + Orthophosphate + CTP (R00571, EC 6.3.4.2). Catalysed by CTP synthase: pyrG (CSF_1783). Alternatively: ATP + UTP + L-Glutamine + H2O <=> ADP + Orthophosphate + CTP + L-Glutamate (R00573, EC 6.3.4.2). Catalysed by CTP synthase: pyrG.
4) CTP <=> CDP. ATP + CDP <=> ADP + CTP (R00570, EC 2.7.4.6). Catalysed by nucleoside-diphosphate kinase: ndk.

Reaction sequence 3:
1) Pantothenate => D-4'-Phosphopantothenate. ATP + Pantothenate <=> ADP + D-4'-Phosphopantothenate (R03018, EC 2.7.1.33). Catalysed by type III pantothenate kinase: coaX (CSF_0658).
2) D-4'-Phosphopantothenate => (R)-4'-Phosphopantothenoyl-L-cysteine. CTP + D-4'-Phosphopantothenate + L-Cysteine <=> CMP + Diphosphate + (R)-4'-Phosphopantothenoyl-L-cysteine (R04231, EC 6.3.2.5). Catalysed by phosphopantothenoylcysteine decarboxylase / phosphopantothenate---cysteine ligase: dfp (CSF_0786).
3) (R)-4'-Phosphopantothenoyl-L-cysteine => Pantetheine 4'-phosphate. (R)-4'-Phosphopantothenoyl-L-cysteine <=> Pantetheine 4'-phosphate + CO2 (R03269, EC 4.1.1.36). Catalysed by phosphopantothenoylcysteine decarboxylase / phosphopantothenate---cysteine ligase: dfp.
4) Pantetheine 4'-phosphate => Dephospho-CoA. ATP + Pantetheine 4'-phosphate <=> Diphosphate + Dephospho-CoA (R03035, EC 2.7.7.3). Catalysed by pantetheine-phosphate adenylyltransferase: coaD (CSF_1133).
5) Dephospho-CoA => CoA. ATP + Dephospho-CoA <=> ADP + CoA (R00130, EC 2.7.1.24). Catalysed by dephospho-CoA kinase: coaE (CSF_0108).

Reaction sequence 4:
1) GTP => (8S)-3',8-Cyclo-7,8-dihydroguanosine 5'-triphosphate. GTP + S-Adenosyl-L-methionine + Reduced acceptor <=> (8S)-3',8-Cyclo-7,8-dihydroguanosine 5'-triphosphate + 5'-Deoxyadenosine + L-Methionine + Acceptor (R09394, EC 4.1.99.22). Catalysed by GTP 3',8-cyclase: moaA (CSF_1527).
2) (8S)-3',8-Cyclo-7,8-dihydroguanosine 5'-triphosphate => Precursor Z. (8S)-3',8-Cyclo-7,8-dihydroguanosine 5'-triphosphate + H2O <=> Precursor Z + Diphosphate (R11372, EC 4.6.1.17). Catalysed by cyclic pyranopterin monophosphate synthase: moaC (CSF_0171).
3) Precursor Z => Molybdopterin. Precursor Z + 2 Thiocarboxy-[sulfur-carrier protein] <=> Molybdopterin + 2 Sulfur-carrier protein (R09395, EC 2.8.1.12). Catalysed by molybdopterin synthase catalytic subunit: moaE (CSF_1213).
4) Molybdopterin => Adenylated molybdopterin. ATP + Molybdopterin <=> Diphosphate + Adenylated molybdopterin (R09726, EC 2.7.7.75). Catalysed by molybdopterin adenylyltransferase: mogA (CSF_0234).
5) Adenylated molybdopterin => Molybdoenzyme molybdenum cofactor. Adenylated molybdopterin + Molybdate <=> Molybdoenzyme molybdenum cofactor + AMP + H2O (R09735, EC 2.10.1.1). Catalysed by molybdopterin molybdotransferase: moeA2 (CSF_1130), moeA1 (CSF_1214).

Reaction sequence 5:
1) Chorismate => 3-[(1-Carboxyvinyl)oxy]benzoate. Chorismate <=> 3-[(1-Carboxyvinyl)oxy]benzoate + H2O (R10666, EC 4.2.1.151). Catalysed by chorismate dehydratase: mqnA2 (CSF_0242).
2) 3-[(1-Carboxyvinyl)oxy]benzoate => 6-Amino-6-deoxyfutalosine. S-Adenosyl-L-methionine + 3-[(1-Carboxyvinyl)oxy]benzoate + H2O <=> 6-Amino-6-deoxyfutalosine + L-Methionine + HCO3- (R10667, EC 2.5.1.120). Catalysed by aminodeoxyfutalosine synthase: CSF_0597.
3) 6-Amino-6-deoxyfutalosine => Dehypoxanthine futalosine. 6-Amino-6-deoxyfutalosine + H2O <=> Dehypoxanthine futalosine + Adenine (R10668, EC 3.2.2.30). Catalysed by adenosylhomocysteine/aminodeoxyfutalosine nucleosidase: pfs (CSF_1509).
4) Dehypoxanthine futalosine => Cyclic dehypoxanthine futalosine. Dehypoxanthine futalosine + S-Adenosyl-L-methionine <=> Cyclic dehypoxanthine futalosine + 5'-Deoxyadenosine + L-Methionine (R08588, EC 1.21.98.1). Catalysed by cyclic dehypoxanthinyl futalosine synthase: mqnC (CSF_0533).
5) Cyclic dehypoxanthine futalosine => 1,4-Dihydroxy-6-naphthoate. Cyclic dehypoxanthine futalosine <=> 1,4-Dihydroxy-6-naphthoate + Glycerone (R08589, EC 4.1.99.29). Catalysed by 5,8-dihydroxy-2-naphthoate synthase: mqnD (CSF_1568).

Reaction sequence 6:
1) IMP => N6-(1,2-Dicarboxyethyl)-AMP. GTP + IMP + L-Aspartate <=> GDP + Orthophosphate + N6-(1,2-Dicarboxyethyl)-AMP (R01135, EC 6.3.4.4). Catalysed by adenylosuccinate synthase: purA (CSF_0132).
2) N6-(1,2-Dicarboxyethyl)-AMP => AMP. N6-(1,2-Dicarboxyethyl)-AMP <=> Fumarate + AMP (R01083, EC 4.3.2.2). Catalysed by adenylosuccinate lyase: purB (CSF_1660).
3) AMP => ADP. ATP + AMP <=> 2 ADP (R00127, EC 2.7.4.3). Catalysed by adenylate kinase: adk (CSF_1429).
4) ADP => ATP. ATP + NDP <=> ADP + Nucleoside triphosphate (R00331, EC 2.7.4.6). Catalysed by nucleoside-diphosphate kinase: ndk.

Reaction sequence 7 (genes listed for only part of it):
1) GTP => 2,5-Diamino-6-(5-phospho-D-ribosylamino)pyrimidin-4(3H)-one. GTP + 4 H2O <=> Formate + 2,5-Diamino-6-(5-phospho-D-ribosylamino)pyrimidin-4(3H)-one + 2 Orthophosphate (R00425, EC 3.5.4.25). Catalysed by GTP cyclohydrolase II: ribA (CSF_1316); 3,4-dihydroxy 2-butanone 4-phosphate synthase / GTP cyclohydrolase II: ribAB (CSF_0167).
2) 2,5-Diamino-6-(5-phospho-D-ribosylamino)pyrimidin-4(3H)-one => 5-Amino-6-(5'-phosphoribosylamino)uracil. 2,5-Diamino-6-(5-phospho-D-ribosylamino)pyrimidin-4(3H)-one + H2O <=> 5-Amino-6-(5'-phosphoribosylamino)uracil + Ammonia (R03459, EC 3.5.4.26). Catalysed by diaminohydroxyphosphoribosylaminopyrimidine deaminase / 5-amino-6-(5-phosphoribosylamino)uracil reductase: ribD (CSF_0364).
3) 5-Amino-6-(5'-phosphoribosylamino)uracil => 5-Amino-6-(5'-phospho-D-ribitylamino)uracil. 5-Amino-6-(5'-phospho-D-ribitylamino)uracil + NADP+ <=> 5-Amino-6-(5'-phosphoribosylamino)uracil + NADPH + H+ (R03458, EC 1.1.1.193). Catalysed by diaminohydroxyphosphoribosylaminopyrimidine deaminase / 5-amino-6-(5-phosphoribosylamino)uracil reductase: ribD.
4) 5-Amino-6-(5'-phospho-D-ribitylamino)uracil => 5-Amino-6-(1-D-ribitylamino)uracil. Reaction R07280. No gene is listed for this step.
5) New starting compound: D-Ribulose 5-phosphate => L-3,4-Dihydroxybutan-2-one 4-phosphate. D-Ribulose 5-phosphate <=> L-3,4-Dihydroxybutan-2-one 4-phosphate + Formate (R07281, EC 4.1.99.12). Catalysed by 3,4-dihydroxy 2-butanone 4-phosphate synthase / GTP cyclohydrolase II: ribAB.
6) 5-Amino-6-(1-D-ribitylamino)uracil + L-3,4-Dihydroxybutan-2-one 4-phosphate => 6,7-Dimethyl-8-(D-ribityl)lumazine. 5-Amino-6-(1-D-ribitylamino)uracil + L-3,4-Dihydroxybutan-2-one 4-phosphate <=> 6,7-Dimethyl-8-(D-ribityl)lumazine + 2 H2O + Orthophosphate (R04457, EC 2.5.1.78). Catalysed by 6,7-dimethyl-8-ribityllumazine synthase: ribH (CSF_0070).
7) 6,7-Dimethyl-8-(D-ribityl)lumazine => Riboflavin. 2 6,7-Dimethyl-8-(D-ribityl)lumazine <=> Riboflavin + 5-Amino-6-(1-D-ribitylamino)uracil (R00066, EC 2.5.1.9). Catalysed by riboflavin synthase: ribE (CSF_0971).
8) Riboflavin => FMN. ATP + Riboflavin <=> ADP + FMN (R00549, EC 2.7.1.26). Catalysed by riboflavin kinase / FMN adenylyltransferase: ribF (CSF_0444).
9) FMN => FAD. ATP + FMN <=> Diphosphate + FAD (R00161, EC 2.7.7.2). Catalysed by riboflavin kinase / FMN adenylyltransferase: ribF.

Reaction sequence 8 (genes listed for only part of it):
1) Malonyl-[acyl-carrier protein] => Malonyl-[acp] methyl ester. S-Adenosyl-L-methionine + Malonyl-[acyl-carrier protein] <=> S-Adenosyl-L-homocysteine + Malonyl-[acp] methyl ester (R09543, EC 2.1.1.197). Catalysed by malonyl-CoA O-methyltransferase: bioC (CSF_0549).
2) Malonyl-[acp] methyl ester => 3-Ketoglutaryl-[acp] methyl ester. Malonyl-[acp] methyl ester + Malonyl-[acyl-carrier protein] <=> 3-Ketoglutaryl-[acp] methyl ester + CO2 + Acyl-carrier protein (R10115, EC 2.3.1.179). Catalysed by 3-oxoacyl-[acyl-carrier-protein] synthase II: fabF (CSF_1352).
3) 3-Ketoglutaryl-[acp] methyl ester => 3-Hydroxyglutaryl-[acp] methyl ester. 3-Ketoglutaryl-[acp] methyl ester + NADPH + H+ <=> 3-Hydroxyglutaryl-[acp] methyl ester + NADP+ (R10116, EC 1.1.1.100). Catalysed by 3-oxoacyl-[acyl-carrier protein] reductase: fabG (CSF_1354), CSF_1629.
4) 3-Hydroxyglutaryl-[acp] methyl ester => Enoylglutaryl-[acp] methyl ester. 3-Hydroxyglutaryl-[acp] methyl ester <=> Enoylglutaryl-[acp] methyl ester + H2O (R10117, EC 4.2.1.59). Catalysed by 3-hydroxyacyl-[acyl-carrier-protein] dehydratase: fabZ (CSF_0410).
5) Enoylglutaryl-[acp] methyl ester => Glutaryl-[acp] methyl ester. Reaction R10118. No gene is listed for this step.
6) Glutaryl-[acp] methyl ester => 3-Ketopimeloyl-[acp] methyl ester. Glutaryl-[acp] methyl ester + Malonyl-[acyl-carrier protein] <=> 3-Ketopimeloyl-[acp] methyl ester + CO2 + Acyl-carrier protein (R10119, EC 2.3.1.179). Catalysed by 3-oxoacyl-[acyl-carrier-protein] synthase II: fabF.
7) 3-Ketopimeloyl-[acp] methyl ester => 3-Hydroxypimeloyl-[acp] methyl ester. 3-Ketopimeloyl-[acp] methyl ester + NADPH + H+ <=> 3-Hydroxypimeloyl-[acp] methyl ester + NADP+ (R10120, EC 1.1.1.100). Catalysed by 3-oxoacyl-[acyl-carrier protein] reductase: fabG, CSF_1629.
8) 3-Hydroxypimeloyl-[acp] methyl ester => Enoylpimeloyl-[acp] methyl ester. 3-Hydroxypimeloyl-[acp] methyl ester <=> Enoylpimeloyl-[acp] methyl ester + H2O (R10121, EC 4.2.1.59). Catalysed by 3-hydroxyacyl-[acyl-carrier-protein] dehydratase: fabZ.
9) Enoylpimeloyl-[acp] methyl ester => Pimeloyl-[acyl-carrier protein] methyl ester. Reaction R10122. No gene is listed for this step.
10) Pimeloyl-[acyl-carrier protein] methyl ester => Pimeloyl-[acyl-carrier protein]. Pimeloyl-[acyl-carrier protein] methyl ester + H2O <=> Pimeloyl-[acyl-carrier protein] + Methanol (R09725, EC 3.1.1.85). Catalysed by pimeloyl-[acyl-carrier protein] methyl ester esterase: CSF_0548.

Reaction sequence 9 (genes listed for only part of it):
1) Sulfur-carrier protein => Adenylyl-[sulfur-carrier protein]. Sulfur-carrier protein + ATP <=> Adenylyl-[sulfur-carrier protein] + Diphosphate (R07459, EC 2.7.7.73). Catalysed by sulfur carrier protein ThiS adenylyltransferase: thiF (CSF_0426).
2) Adenylyl-[sulfur-carrier protein] => Thiocarboxy-[sulfur-carrier protein]. Reaction R07461. No gene is listed for this step.
3) New starting compound: L-Tyrosine => Iminoglycine. L-Tyrosine + S-Adenosyl-L-methionine + Reduced acceptor <=> Iminoglycine + 4-Cresol + 5'-Deoxyadenosine + L-Methionine + Acceptor (R10246, EC 4.1.99.19). Catalysed by 2-iminoacetate synthase: thiH (CSF_0428).
4) 1-Deoxy-D-xylulose 5-phosphate + Iminoglycine + Thiocarboxy-[sulfur-carrier protein] => 2-[(2R,5Z)-2-Carboxy-4-methylthiazol-5(2H)-ylidene]ethyl phosphate. 1-Deoxy-D-xylulose 5-phosphate + Iminoglycine + Thiocarboxy-[sulfur-carrier protein] <=> 2-[(2R,5Z)-2-Carboxy-4-methylthiazol-5(2H)-ylidene]ethyl phosphate + Sulfur-carrier protein + 2 H2O (R10247, EC 2.8.1.10). Catalysed by thiazole synthase: thiG (CSF_0427).
5) 2-[(2R,5Z)-2-Carboxy-4-methylthiazol-5(2H)-ylidene]ethyl phosphate => 2-(2-Carboxy-4-methylthiazol-5-yl)ethyl phosphate. Reaction R09977. No gene is listed for this step.
6) New starting compound: Aminoimidazole ribotide => 4-Amino-2-methyl-5-(phosphooxymethyl)pyrimidine. Aminoimidazole ribotide + S-Adenosyl-L-methionine <=> 4-Amino-2-methyl-5-(phosphooxymethyl)pyrimidine + 5'-Deoxyadenosine + L-Methionine + Formate + CO (R03472, EC 4.1.99.17). Catalysed by phosphomethylpyrimidine synthase: thiC (CSF_0921).
7) 4-Amino-2-methyl-5-(phosphooxymethyl)pyrimidine => 4-Amino-5-hydroxymethyl-2-methylpyrimidine diphosphate. ATP + 4-Amino-2-methyl-5-(phosphooxymethyl)pyrimidine <=> ADP + 4-Amino-5-hydroxymethyl-2-methylpyrimidine diphosphate (R04509, EC 2.7.4.7). Catalysed by hydroxymethylpyrimidine/phosphomethylpyrimidine kinase: CSF_0465, thiD (CSF_1453).
8) 4-Amino-5-hydroxymethyl-2-methylpyrimidine diphosphate + 2-(2-Carboxy-4-methylthiazol-5-yl)ethyl phosphate => Thiamin monophosphate. 4-Amino-5-hydroxymethyl-2-methylpyrimidine diphosphate + 2-(2-Carboxy-4-methylthiazol-5-yl)ethyl phosphate <=> Thiamin monophosphate + Diphosphate + CO2 (R10712, EC 2.5.1.3). Catalysed by thiamine-phosphate pyrophosphorylase: CSF_0429, thiE (CSF_0633).
9) Thiamin monophosphate => Thiamin diphosphate. ATP + Thiamin monophosphate <=> ADP + Thiamin diphosphate (R00617, EC 2.7.4.16). Catalysed by thiamine-monophosphate kinase: thiL (CSF_0689).

Reaction sequence 10:
1) L-Glutamine => Carbamoyl phosphate. 2 ATP + L-Glutamine + HCO3- + H2O <=> 2 ADP + Orthophosphate + L-Glutamate + Carbamoyl phosphate (R00575, EC 6.3.5.5). Catalysed by carbamoyl-phosphate synthase large subunit: carB (CSF_0415); carbamoyl-phosphate synthase small subunit: carA (CSF_0126).
2) Carbamoyl phosphate => N-Carbamoyl-L-aspartate. Carbamoyl phosphate + L-Aspartate <=> Orthophosphate + N-Carbamoyl-L-aspartate (R01397, EC 2.1.3.2). Catalysed by aspartate carbamoyltransferase catalytic subunit: pyrB (CSF_1615).
3) N-Carbamoyl-L-aspartate => (S)-Dihydroorotate. (S)-Dihydroorotate + H2O <=> N-Carbamoyl-L-aspartate (R01993, EC 3.5.2.3). Catalysed by dihydroorotase: pyrC2 (CSF_1616).
4) (S)-Dihydroorotate => Orotate. (S)-Dihydroorotate + Quinone <=> Orotate + Hydroquinone (R01868, EC 1.3.5.2). Catalysed by dihydroorotate dehydrogenase: pyrD (CSF_1169).
5) Orotate + 5-Phospho-alpha-D-ribose 1-diphosphate => Orotidine 5'-phosphate. Orotidine 5'-phosphate + Diphosphate <=> Orotate + 5-Phospho-alpha-D-ribose 1-diphosphate (R01870, EC 2.4.2.10). Catalysed by orotate phosphoribosyltransferase: pyrE (CSF_1505).
6) Orotidine 5'-phosphate => UMP. Orotidine 5'-phosphate <=> UMP + CO2 (R00965, EC 4.1.1.23). Catalysed by orotidine-5'-phosphate decarboxylase: pyrF (CSF_0068).

Reaction sequence 11 (genes listed for only part of it):
1) L-Valine <=> 3-Methyl-2-oxobutanoic acid. L-Valine + 2-Oxoglutarate <=> 3-Methyl-2-oxobutanoic acid + L-Glutamate (R01214, EC 2.6.1.42). Catalysed by branched-chain amino acid aminotransferase: ilvE (CSF_0310).
2) 3-Methyl-2-oxobutanoic acid => 2-Dehydropantoate. 5,10-Methylenetetrahydrofolate + 3-Methyl-2-oxobutanoic acid + H2O <=> Tetrahydrofolate + 2-Dehydropantoate (R01226, EC 2.1.2.11). Catalysed by 3-methyl-2-oxobutanoate hydroxymethyltransferase: panB (CSF_0717).
3) 2-Dehydropantoate => (R)-Pantoate. Reaction R02472. No gene is listed for this step.
4) New starting compound: L-Aspartate => beta-Alanine. L-Aspartate <=> beta-Alanine + CO2 (R00489, EC 4.1.1.11). Catalysed by aspartate 1-decarboxylase: panD (CSF_1753).
5) (R)-Pantoate + beta-Alanine => Pantothenate. ATP + (R)-Pantoate + beta-Alanine <=> AMP + Diphosphate + Pantothenate (R02473, EC 6.3.2.1). Catalysed by pantoate--beta-alanine ligase: panC (CSF_1286).

Reaction sequence 12 (genes listed for only part of it):
1) Pimeloyl-[acyl-carrier protein] => 8-Amino-7-oxononanoate. Pimeloyl-[acyl-carrier protein] + L-Alanine <=> 8-Amino-7-oxononanoate + Acyl-carrier protein + CO2 (R10124, EC 2.3.1.47). Catalysed by 8-amino-7-oxononanoate synthase: bioF (CSF_0547).
2) New starting compound: Pimeloyl-CoA => 8-Amino-7-oxononanoate. Pimeloyl-CoA + L-Alanine <=> 8-Amino-7-oxononanoate + CoA + CO2 (R03210, EC 2.3.1.47). Catalysed by 8-amino-7-oxononanoate synthase: bioF.
3) 8-Amino-7-oxononanoate => 7,8-Diaminononanoate. S-Adenosyl-L-methionine + 8-Amino-7-oxononanoate <=> S-Adenosyl-4-methylthio-2-oxobutanoate + 7,8-Diaminononanoate (R03231, EC 2.6.1.62). Catalysed by adenosylmethionine---8-amino-7-oxononanoate aminotransferase: bioAD (CSF_0660).
4) 7,8-Diaminononanoate => Dethiobiotin. Reaction R03182. No gene is listed for this step.
5) Dethiobiotin => Biotin. Dethiobiotin + Sulfur donor + 2 S-Adenosyl-L-methionine + 2 e- + 2 H+ <=> Biotin + 2 L-Methionine + 2 5'-Deoxyadenosine (R01078, EC 2.8.1.6). Catalysed by biotin synthase: bioB (CSF_1641).

Reaction sequence 13 (genes listed for only part of it):
1) Tetrahydrofolate => 5,10-Methylenetetrahydrofolate. 5,10-Methylenetetrahydrofolate + Glycine + H2O <=> Tetrahydrofolate + L-Serine (R00945, EC 2.1.2.1). Catalysed by glycine hydroxymethyltransferase: glyA (CSF_0649).
2) 5,10-Methylenetetrahydrofolate <=> 5,10-Methenyltetrahydrofolate. 5,10-Methylenetetrahydrofolate + NADP+ <=> 5,10-Methenyltetrahydrofolate + NADPH (R01220, EC 1.5.1.5). Catalysed by methylenetetrahydrofolate dehydrogenase (NADP+) / methenyltetrahydrofolate cyclohydrolase: folD (CSF_0531).
3) 5,10-Methenyltetrahydrofolate <=> 10-Formyltetrahydrofolate. 5,10-Methenyltetrahydrofolate + H2O <=> 10-Formyltetrahydrofolate + H+ (R01655, EC 3.5.4.9). Catalysed by methylenetetrahydrofolate dehydrogenase (NADP+) / methenyltetrahydrofolate cyclohydrolase: folD.
4) 10-Formyltetrahydrofolate => Tetrahydrofolate. Reaction R00943. No gene is listed for this step.

Further reactions:
* Demethylmenaquinol => Menaquinol. Demethylmenaquinol + S-Adenosyl-L-methionine <=> Menaquinol + S-Adenosyl-L-homocysteine (R09736, EC 2.1.1.163). Catalysed by demethylmenaquinone methyltransferase / 2-methoxy-6-polyprenyl-1,4-benzoquinol methylase: ubiE (CSF_1460).
* 4-Hydroxybenzoate + all-trans-Polyprenyl diphosphate => 4-Hydroxy-3-polyprenylbenzoate. all-trans-Polyprenyl diphosphate + 4-Hydroxybenzoate <=> 4-Hydroxy-3-polyprenylbenzoate + Diphosphate (R05000, EC 2.5.1.39). Catalysed by 4-hydroxybenzoate polyprenyltransferase: ubiA (CSF_1530).
* 4-Hydroxy-3-polyprenylbenzoate => 2-Polyprenylphenol. 2-Polyprenylphenol + CO2 <=> 4-Hydroxy-3-polyprenylbenzoate (R04985, EC 4.1.1.98). Catalysed by 4-hydroxy-3-polyprenylbenzoate decarboxylase: menA (CSF_0686); flavin prenyltransferase: ubiX (CSF_1132).
* 2-Methoxy-6-all-trans-polyprenyl-1,4-benzoquinol => 5-Methoxy-2-methyl-3-(all-trans-polyprenyl)benzene-1,4-diol. S-Adenosyl-L-methionine + 2-Methoxy-6-all-trans-polyprenyl-1,4-benzoquinol <=> S-Adenosyl-L-homocysteine + 5-Methoxy-2-methyl-3-(all-trans-polyprenyl)benzene-1,4-diol (R09737, EC 2.1.1.201). Catalysed by demethylmenaquinone methyltransferase / 2-methoxy-6-polyprenyl-1,4-benzoquinol methylase: ubiE.
* Coproporphyrin III => Fe-coproporphyrin III. Fe-coproporphyrin III + 2 H+ <=> Coproporphyrin III + Fe2+ (R11329, EC 4.99.1.9). Catalysed by protoporphyrin/coproporphyrin ferrochelatase: hemH.
* Nicotinate D-ribonucleotide => Deamino-NAD+. ATP + Nicotinate D-ribonucleotide <=> Diphosphate + Deamino-NAD+ (R03005, EC 2.7.7.18). Catalysed by nicotinate-nucleotide adenylyltransferase: nadD (CSF_0498).
* Deamino-NAD+ => NAD+. ATP + Deamino-NAD+ + Ammonia <=> AMP + Diphosphate + NAD+ (R00189, EC 6.3.1.5). Catalysed by NAD+ synthase: nadE (CSF_0824).
* 7,8-Dihydroneopterin => 6-(Hydroxymethyl)-7,8-dihydropterin. 7,8-Dihydroneopterin <=> Glycolaldehyde + 6-(Hydroxymethyl)-7,8-dihydropterin (R03504, EC 4.1.2.25). Catalysed by 7,8-dihydroneopterin aldolase/epimerase/oxygenase: folB (CSF_0276).
* 6-(Hydroxymethyl)-7,8-dihydropterin => Dihydropteroate. 6-(Hydroxymethyl)-7,8-dihydropterin + 4-Aminobenzoate <=> Dihydropteroate + H2O (R03066, EC 2.5.1.15). Catalysed by dihydropteroate synthase: folP (CSF_0441).
* 6-Hydroxymethyl-7,8-dihydropterin diphosphate => Dihydropteroate. 6-Hydroxymethyl-7,8-dihydropterin diphosphate + 4-Aminobenzoate <=> Diphosphate + Dihydropteroate (R03067, EC 2.5.1.15). Catalysed by dihydropteroate synthase: folP.
* Dihydropteroate => Dihydrofolate. ATP + Dihydropteroate + L-Glutamate <=> ADP + Orthophosphate + Dihydrofolate (R02237, EC 6.3.2.12, 6.3.2.17). Catalysed by dihydrofolate synthase / folylpolyglutamate synthase: folC (CSF_0750).
* D-Glucose 1-phosphate => UDP-glucose. UTP + D-Glucose 1-phosphate <=> Diphosphate + UDP-glucose (R00289, EC 2.7.7.9). Catalysed by UTP--glucose-1-phosphate uridylyltransferase: galU (CSF_0626).
* 2-Oxo-3-hydroxy-4-phosphobutanoate <=> O-Phospho-4-hydroxy-L-threonine. O-Phospho-4-hydroxy-L-threonine + 2-Oxoglutarate <=> 2-Oxo-3-hydroxy-4-phosphobutanoate + L-Glutamate (R05085, EC 2.6.1.52). Catalysed by phosphoserine aminotransferase: serC (CSF_1458).
* 6-Amino-6-deoxyfutalosine => Futalosine. 6-Amino-6-deoxyfutalosine + H2O <=> Futalosine + Ammonia (R10695, EC 3.5.4.40). Catalysed by aminodeoxyfutalosine deaminase: CSF_0889.
* 3-Aminopropanal => beta-Alanine. 3-Aminopropanal + NAD+ + H2O <=> beta-Alanine + NADH + H+ (R00904, EC 1.2.1.3). Catalysed by aldehyde dehydrogenase (NAD+): aldB (CSF_0503).
* D-Ribose 5-phosphate + D-Glyceraldehyde 3-phosphate + L-Glutamine => Pyridoxal phosphate. D-Ribose 5-phosphate + D-Glyceraldehyde 3-phosphate + L-Glutamine <=> Pyridoxal phosphate + L-Glutamate + 3 H2O + Orthophosphate (R10089, EC 4.3.3.6). Catalysed by pyridoxal 5'-phosphate synthase pdxS subunit: pdxS (CSF_1574).
* Chorismate => 4-Amino-4-deoxychorismate. Chorismate + L-Glutamine <=> 4-Amino-4-deoxychorismate + L-Glutamate (R01716, EC 2.6.1.85). Catalysed by para-aminobenzoate synthetase component I: pabB (CSF_1487).
* 4-Amino-4-deoxychorismate => 4-Aminobenzoate. 4-Amino-4-deoxychorismate <=> 4-Aminobenzoate + Pyruvate (R05553, EC 4.1.3.38). Catalysed by 4-amino-4-deoxychorismate lyase: CSF_1486.
* GTP => 7,8-Dihydroneopterin 3'-triphosphate. GTP + H2O <=> 7,8-Dihydroneopterin 3'-triphosphate + Formate (R00424, EC 3.5.4.16). Catalysed by GTP cyclohydrolase IA: folE (CSF_0315); GTP cyclohydrolase I: CSF_1268.
* 7,8-Dihydroneopterin 3'-triphosphate => 6-Pyruvoyltetrahydropterin. 7,8-Dihydroneopterin 3'-triphosphate <=> 6-Pyruvoyltetrahydropterin + Triphosphate (R04286, EC 4.2.3.12). Catalysed by 6-pyruvoyltetrahydropterin/6-carboxytetrahydropterin synthase: queD (CSF_1525).
* 4-Methyl-5-(2-phosphooxyethyl)thiazole + 4-Amino-5-hydroxymethyl-2-methylpyrimidine diphosphate => Thiamin monophosphate. 4-Amino-5-hydroxymethyl-2-methylpyrimidine diphosphate + 4-Methyl-5-(2-phosphooxyethyl)thiazole <=> Diphosphate + Thiamin monophosphate (R03223, EC 2.5.1.3). Catalysed by thiamine-phosphate pyrophosphorylase: CSF_0429, thiE.
* NAD+ => NADP+. ATP + NAD+ <=> ADP + NADP+ (R00104, EC 2.7.1.23). Catalysed by NAD+ kinase: ppnK (CSF_1427).
* Tetrahydrofolate <=> THF-L-glutamate. ATP + Tetrahydrofolate + L-Glutamate <=> ADP + Orthophosphate + THF-L-glutamate (R00942, EC 6.3.2.17). Catalysed by dihydrofolate synthase / folylpolyglutamate synthase: folC.
* 4-Amino-5-hydroxymethyl-2-methylpyrimidine => 4-Amino-2-methyl-5-(phosphooxymethyl)pyrimidine. ATP + 4-Amino-5-hydroxymethyl-2-methylpyrimidine <=> ADP + 4-Amino-2-methyl-5-(phosphooxymethyl)pyrimidine (R03471, EC 2.7.1.49). Catalysed by hydroxymethylpyrimidine/phosphomethylpyrimidine kinase: CSF_0465, thiD.
* L-Methionine => S-Adenosyl-L-methionine. Orthophosphate + Diphosphate + S-Adenosyl-L-methionine <=> ATP + L-Methionine + H2O (R00177, EC 2.5.1.6). Catalysed by S-adenosylmethionine synthetase: metK (CSF_0844).
* Nicotinate => Nicotinate D-ribonucleotide. Nicotinate D-ribonucleotide + Diphosphate + ADP + Orthophosphate <=> Nicotinate + 5-Phospho-alpha-D-ribose 1-diphosphate + ATP + H2O + H+ (R01724, EC 6.3.4.21). Catalysed by nicotinate phosphoribosyltransferase: pncBII (CSF_0919).
* L-Cysteine => [Enzyme]-S-sulfanylcysteine. [Enzyme]-cysteine + L-Cysteine <=> [Enzyme]-S-sulfanylcysteine + L-Alanine (R07460, EC 2.8.1.7). Catalysed by cysteine desulfurase: iscS (CSF_1287).
* THF-polyglutamate <=> THF-polyglutamate. ATP + THF-polyglutamate(n) + L-Glutamate <=> ADP + Orthophosphate + THF-polyglutamate(n+1) (R04241, EC 6.3.2.17). Catalysed by dihydrofolate synthase / folylpolyglutamate synthase: folC.

Other genes on the map:
* folK (CSF_0561): 6-hydroxymethyl-7,8-dihydropterin pyrophosphokinase [K00950; EC 2.7.6.3]

Name of this pathway: Biosynthesis of cofactors - Campylobacter sputorum
KEGG pathway cspf01240
Class: Pathway map

Modules complete in this genome:
* Adenine ribonucleotide biosynthesis, IMP => ADP,ATP (M00049)
* Pyrimidine ribonucleotide biosynthesis, UMP => UDP/UTP,CDP/CTP (M00052)
* Coenzyme A biosynthesis, pantothenate => CoA (M00120)
* Heme biosynthesis, plants and bacteria, glutamate => heme (M00121)
* Molybdenum cofactor biosynthesis, GTP => molybdenum cofactor (M00880)
* Menaquinone biosynthesis, modified futalosine pathway (M00931)
